AGORA2 Leuconostoc citreum LBAE C10, a genome-scale metabolic model of Leuconostoc citreum LBAE C10: subsystems with one or two reactions
Reactions are grouped by the subsystem they have in other AGORA2 strains.

Benzoate degradation
- 2-Hydroxymuconate <=> 4-Oxalocrotonate in the cytoplasm. 4-oxalocrotonate tautomerase (EC 5.3.2.6), encoded by LEUCOC10_RS03710.

Tryptophan metabolism
- 2 Acetyl-CoA <=> Acetoacetyl-CoA + CoA in the cytoplasm. Acetyl Coenzyme A C-Acetyltransferase (EC 2.3.1.9), encoded by LEUCOC10_RS08970 or LEUCOC10_RS08970.

Ascorbate and aldarate metabolism
- L-ascorbate-6-phosphate + H2O => 3-keto-L-gulonate-6-phosphate + H+ in the cytoplasm. L-ascorbate 6-phosphate lactonase (EC 3.1.1.-), encoded by LEUCOC10_RS04650.

Biotin metabolism
- Holocarboxylase (biotin covalent bound to Lys residue of apoC) + ATP + Bicarbonate => ADP + Carboxybiotin-carboxyl-carrier protein + H+ + phosphate in the cytoplasm. biotin-carboxyl-carrier-protein:carbon-dioxide ligase (ADP-forming), encoded by LEUCOC10_RS03960 and LEUCOC10_RS04025 and unknown gene and LEUCOC10_RS03970.

Aminobenzoate degradation
- Benzamide + H2O => benzoate + Ammonium in the cytoplasm. Acylamide aminohydrolase (EC 3.5.1.4), encoded by LEUCOC10_RS08930.

Drug metabolism
- Gemcitabine + H2O + H+ => 2,2-Difluorodeoxyuridine + Ammonium in the cytoplasm. Cytidine Deaminase (Gemcitabine), encoded by 1108974.3.459.peg.
- H2O + Lactulose => D-Fructose + D-Galactose in the extracellular. B-Galactosidase (Lactulose), Extracellular, encoded by 1108974.3.1496_8.peg.

Nucleotide sugar metabolism
- dTTP + D-Glucose 1-phosphate + H+ => dTDP-glucose(2-) + Diphosphate in the cytoplasm. Glucose-1-Phosphate Thymidylyltransferase (EC 2.7.7.24), encoded by LEUCOC10_RS07120.
- dTDP-glucose(2-) => dTDP-4-dehydro-6-deoxy-alpha-D-glucose(2-) + H2O in the cytoplasm. DTDPglucose 4, 6-Dehydratase (EC 4.2.1.46), encoded by LEUCOC10_RS08270.

Lipopolysaccharide biosynthesis
- phosphate + Sucrose <=> D-Fructose + D-Glucose 1-phosphate in the cytoplasm. Glucosyltransferase IV, reversible (EC 2.4.1.-), encoded by LEUCOC10_RS05500 or LEUCOC10_RS02265.
- dTDP-4-dehydro-6-deoxy-L-mannose(2-) + H+ + NADPH <=> dTDP-L-rhamnose + NADP+ in the cytoplasm. dTDP-4-dehydrorhamnose reductase, reversible (EC 1.1.1.133), encoded by LEUCOC10_RS08265.

tRNA Charging
- ATP + L-glutamate + tRNA (Glu) => AMP + L-Glutamyl-tRNA(Glu) + Diphosphate in the cytoplasm. Glutamyl-tRNA synthetase (EC 6.1.1.17), encoded by LEUCOC10_RS01125.

Tetrahydrobiopterin metabolism
- GTP + H2O => 7,8-dihydroneopterin 3-triphosphate(4-) + Formate + H+ in the cytoplasm. GTP Cyclohydrolase I (EC 3.5.4.16), encoded by LEUCOC10_RS03120.

Miscellaneous
- CO2 + H2O <=> H+ + Bicarbonate in the cytoplasm. Carboxylic Acid Dissociation (EC 4.2.1.1), encoded by LEUCOC10_RS05815.

Oxidative phosphorylation
- H2O + Diphosphate => H+ + 2 phosphate in the cytoplasm. Inorganic Diphosphatase (EC 3.6.1.1), encoded by LEUCOC10_RS03620.

Propanoate metabolism
- phosphate + Propanoyl-CoA => CoA + Propanoyl phosphate in the cytoplasm. Phosphate acetyltransferase (EC 2.3.1.8), encoded by LEUCOC10_RS02710.
- ADP + Propanoyl phosphate <=> ATP + Propionate in the cytoplasm. Propionate kinase (EC 2.7.2.1), encoded by LEUCOC10_RS01555 or LEUCOC10_RS04165.

Lipoate metabolism
- ATP + Lipoate <=> lipoyl-AMP(1-) + Diphosphate in the cytoplasm. RE1944 (EC 2.3.1.65), encoded by LEUCOC10_RS08120.

Plant polysaccharide degradation
- H2O + Sucrose => D-Fructose + D-glucose in the cytoplasm. sucrose hydrolyzing enzyme (EC 3.2.1.26), encoded by LEUCOC10_RS01845 or LEUCOC10_RS09245 or LEUCOC10_RS01855 or LEUCOC10_RS04760.

ROS detoxification
- Hydrogen peroxide + Reduced thioredoxin => 2 H2O + Oxidized thioredoxin in the cytoplasm. hydrogen peroxide reductase (thioredoxin) (EC 1.11.1.7), encoded by LEUCOC10_RS02900.

Others
- H2O + Peptide-L-methionine + Oxidized thioredoxin <=> Peptide-L-methionine (R)-S-oxide + Reduced thioredoxin in the cytoplasm. Peptide-methionine thioredoxin-disulfide S-oxidoreductase, encoded by LEUCOC10_RS04950.

Sulfur metabolism
- H+ + NADPH + Oxidized thioredoxin <=> NADP+ + Reduced thioredoxin in the cytoplasm. Thioredoxin reductase (EC 1.8.1.9), encoded by LEUCOC10_RS04060 or LEUCOC10_RS05510.

Glyoxylate and dicarboxylate metabolism
- 2-Hydroxy-3-oxopropanoate + H+ + NADH => D-glycerate + NAD+ in the cytoplasm. tartronate semialdehyde reductase irreversible, encoded by LEUCOC10_RS06270.
- 2-Hydroxy-3-oxopropanoate + H+ + NADPH <=> D-glycerate + NADP+ in the cytoplasm. tartronate semialdehyde reductase, NADP (EC 1.1.1.60), encoded by LEUCOC10_RS06270.